Cardiolipin Biosynthesis CL(18:1(9Z)/18:0/14:0/22:5(4Z,7Z,10Z,13Z,16Z)) (SMP0291855)

Organism: Mus musculus
Category: Metabolite Pathway / Metabolic

Reactions among these elements:
1. Dihydroxyacetone phosphate + NADH => Glycerol 3-phosphate + NAD; catalysed by Glycerol-3-phosphate dehydrogenase [NAD(+)], cytoplasmic (Gpd1)
2. Oleoyl-CoA + Glycerol 3-phosphate => Coenzyme A + LysoPA(18:1(9Z)/0:0); catalysed by Glycerol-3-phosphate acyltransferase (Gpam), glycerol-3-phosphate acyltransferase
3. LysoPA(18:1(9Z)/0:0) + Stearoyl-CoA => PA(18:1(9Z)/18:0) + Coenzyme A; catalysed by 1-Acyl-sn-glycerol-3-phosphate acyltransferase epsilon (Agpat5)
4. Cytidine triphosphate + PA(18:1(9Z)/18:0) => Pyrophosphate + CDP-DG(18:1(9Z)/18:0); catalysed by Phosphatidate cytidylyltransferase 2 (Cds2)
5. CDP-DG(18:1(9Z)/18:0) + Glycerol 3-phosphate => PGP(18:1(9Z)/18:0) + Cytidine monophosphate; catalysed by CDP-diacylglycerol--glycerol-3-phosphate 3-phosphatidyltransferase, mitochondrial (Pgs1)

Proteins:
Glycerol-3-phosphate dehydrogenase [NAD(+)], cytoplasmic (Gpd1, P13707); Glycerol-3-phosphate dehydrogenase [NAD(+)], cytoplasmic (Gpd1, Q5DTS5); 1-Acyl-sn-glycerol-3-phosphate acyltransferase epsilon (Agpat5, Q9D1E8); 1-acyl-sn-glycerol-3-phosphate acyltransferase epsilon (Agpat5, Q8CGN6); Phosphatidate cytidylyltransferase 2 (Cds2, Q99L43); Phosphatidate cytidylyltransferase 2 (Cds2, Q6NSU1); CDP-diacylglycerol--glycerol-3-phosphate 3-phosphatidyltransferase, mitochondrial (Pgs1, Q8BHF7); CDP-diacylglycerol--glycerol-3-phosphate 3-phosphatidyltransferase, mitochondrial (Pgs1, Q8R4R7); Phosphatidylglycerophosphatase and protein-tyrosine phosphatase 1 (Ptpmt1, Q66GT5); Phosphatidylglycerophosphatase and protein-tyrosine phosphatase 1 (Ptpmt1, Q9D622); Glycerol-3-phosphate acyltransferase; Cardiolipin synthase

Genes in the diagram:
Gpam, Crls1

Metabolites:
CDP-DG(18:1(9Z)/18:0); Coenzyme A; Cytidine monophosphate; Cytidine triphosphate; Dihydroxyacetone phosphate; Glycerol 3-phosphate; Hydrogen Ion; LysoPA(18:1(9Z)/0:0); NAD; NADH; Oleoyl-CoA; PA(18:1(9Z)/18:0); PG(16:0/16:0); PGP(18:1(9Z)/18:0); Phosphate; Pyrophosphate; Stearoyl-CoA; Water

Description:
Cardiolipin (CL) is an important component of the inner mitochondrial membrane where it constitutes about 20% of the total lipid composition. It is essential for the optimal function of numerous enzymes that are involved in mitochondrial energy metabolism (Wikipedia). Cardiolipin biosynthesis occurs mainly in the mitochondria, but there also exists an alternative synthesis route for CDP-diacylglycerol that takes place in the endoplasmic reticulum. This second route may supplement this pathway. All membrane-localized enzymes are coloured dark green in the image. First, dihydroxyacetone phosphate (or glycerone phosphate) from glycolysis is used by the cytosolic enzyme glycerol-3-phosphate dehydrogenase [NAD(+)] to synthesize sn-glycerol 3-phosphate. Second, the mitochondrial outer membrane enzyme glycerol-3-phosphate acyltransferase esterifies an acyl-group to the sn-1 position of sn-glycerol 3-phosphate to form 1-acyl-sn-glycerol 3-phosphate (lysophosphatidic acid or LPA). Third, the enzyme 1-acyl-sn-glycerol-3-phosphate acyltransferase converts LPA into phosphatidic acid (PA or 1,2-diacyl-sn-glycerol 3-phosphate) by esterifying an acyl-group to the sn-2 position of the glycerol backbone. PA is then transferred to the inner mitochondrial membrane to continue cardiolipin synthesis. Fourth, magnesium-dependent phosphatidate cytidylyltransferase catalyzes the conversion of PA into CDP-diacylglycerol. Fifth, CDP-diacylglycerol--glycerol-3-phosphate 3-phosphatidyltransferase synthesizes phosphatidylglycerophosphate (PGP). Sixth, phosphatidylglycerophosphatase and protein-tyrosine phosphatase dephosphorylates PGP to form phosphatidylglycerol (PG). Last, cardiolipin synthase catalyzes the synthesis of cardiolipin by transferring a phosphatidyl group from a second CDP-diacylglycerol to PG. It requires a divalent metal cation cofactor.

References:
PMID 3027100, PMID 3755721, PMID 3015943, PMID 1721057, PMID 16682971, PMID 16141072